Ascorbate and aldarate metabolism in Thioalkalivibrio nitratireducens (strain DSM 14787 / UNIQEM 213 / ALEN2)
Subsystem of Path2Models BMID000000142488, a genome-scale metabolic model of Thioalkalivibrio nitratireducens (strain DSM 14787 / UNIQEM 213 / ALEN2). It holds 2 reactions and 2 genes.
The model assigns no subsystems; reactions are grouped by the KEGG pathway of their KEGG reaction, so a group may be only a fragment of its pathway. Arrows are two-way because the pipeline did not curate directions.

reaction | equation | compartment | EC | gene rule | PMID
UDP-glucose:NAD+ 6-oxidoreductase | H2O + UDP-D-glucose(2-) + 2 NAD(+) ⇌ 3 H(+) + 2 NADH(2-) + UDP-alpha-D-glucuronate(3-) | intracellular | 1.1.1.22 | TVNIR_0060 | -
R07671 | ascorbate + Protein N(pi)-phospho-L-histidine ⇌ Protein histidine + L-ascorbate-6-phosphate | intracellular | 2.7.1.69 | TVNIR_2647 | -

Genes: TVNIR_0060, TVNIR_2647